Purine catabolism in Porphyromonas endodontalis ATCC 35406
Subsystem of AGORA 1.03 Porphyromonas endodontalis ATCC 35406, a genome-scale metabolic model of Porphyromonas endodontalis ATCC 35406. It holds 9 reactions and 7 genes.

reaction | equation | compartment | EC | gene rule | PMID
5AIZCDC: 5aizc decarboxylase | 5-amino-1-(5-phospho-D-ribosyl)imidazole-4-carboxylate + H+ -> 5-amino-1-(5-phospho-D-ribosyl)imidazole + CO2 | cytosol | - | (g.2242.peg.1184 and unknown gene) or g.2242.peg.1184 | -
NTD11: 5-Nucleotidase (IMP) | H2O + IMP -> Inosine + phosphate | cytosol | 3.1.3.5, 3.1.3.99 | g.2242.peg.179 or g.2242.peg.451 | -
PUNP5: Purine-Nucleoside Phosphorylase (Inosine) | Inosine + phosphate <-> Hypoxanthine + alpha-D-Ribose 1-phosphate | cytosol | 2.4.2.1, 2.4.2.15 | g.2242.peg.1123 or g.2242.peg.39 | -
PUNP6: Purine-Nucleoside Phosphorylase (Deoxyinosine) | Deoxyinosine + phosphate <-> 2-Deoxy-D-ribose 1-phosphate + Hypoxanthine | cytosol | 2.4.2.1, 2.4.2.4 | g.2242.peg.39 or g.2242.peg.1123 | -
PUNP2: Purine-Nucleoside Phosphorylase (Deoxyadenosine) | 2-deoxyadenosine + phosphate <-> 2-Deoxy-D-ribose 1-phosphate + Adenine | cytosol | 2.4.2.1 | g.2242.peg.1123 or g.2242.peg.39 | -
PUNP4: Purine-Nucleoside Phosphorylase (Deoxyguanosine) | Deoxyguanosine + phosphate <-> 2-Deoxy-D-ribose 1-phosphate + Guanine | cytosol | 2.4.2.1, 2.4.2.4 | g.2242.peg.1123 or g.2242.peg.39 | -
PUNP3: Purine-Nucleoside Phosphorylase (Guanosine) | Guanosine + phosphate <-> Guanine + alpha-D-Ribose 1-phosphate | cytosol | 2.4.2.1, 2.4.2.15 | g.2242.peg.39 or g.2242.peg.1123 | -
URDGLYAH: Ureidoglycine aminohydrolase | H2O + Ureidoglycine <-> Ammonium + (-)-Ureidoglycolate | cytosol | - | g.2242.peg.1008 | -
XPPTr: Xanthine phosphoribosyltransferase, reversible | Diphosphate + Xanthosine 5-phosphate <-> 5-Phospho-alpha-D-ribose 1-diphosphate + Xanthine | cytosol | - | g.2242.peg.761 | -

Genes: g.2242.peg.1184, g.2242.peg.179, g.2242.peg.451, g.2242.peg.1123, g.2242.peg.39, g.2242.peg.1008, g.2242.peg.761